One subsystem of 563192.3 (emmamglass/ProbioticsAndWomensHealth), a genome-scale metabolic model of Bilophila wadsworthia 3_1_6: 6 reactions and 6 genes.
The model file names no subsystems; reactions are grouped by the subsystem or pathway that their identifiers have in BiGG, VMH, KEGG or MetaCyc, so a group may be only a fragment of its pathway.
Gene identifiers with a prefix, such as dvm:DvMF_2942, appear to be sequence matches in KEGG and can belong to other species.

1. Pantoate:Beta-Alanine Ligase (Amp-Forming), EC 6.3.2.1
   beta-Alanine + Pantoate + ATP => PAN + PPi + AMP + 2 H+  (cytosol)
   Genes: dvm:DvMF_2942

2. 3-Hydroxypropionyl-CoA hydro-lyase, EC 4.2.1.116, 4.2.1.17
   3-Hydroxypropanoyl-CoA <=> H2O + Acrylyl-CoA  (cytosol)
   Genes: dex:HWD60_13890

3. 3-Aminopropanoate:2-oxoglutarate aminotransferase, EC 2.6.1.19, 2.6.1.55
   2-Oxoglutarate + beta-Alanine <=> 3-Oxopropanoate + L-Glutamate  (cytosol)
   Genes: psk:U771_06810

4. 3-Oxopropanoate:NAD+ oxidoreductase (decarboxylating,, EC 1.2.1.18, 1.2.1.27
   NAD + CoA + 3-Oxopropanoate <=> NADH + CO2 + Acetyl-CoA  (cytosol)
   Genes: amq:AMETH_3894 or dfi:AXF13_01460

5. 3-Oxopropanoate:NADP+ oxidoreductase (decarboxylating,, EC 1.2.1.18
   NADP + CoA + 3-Oxopropanoate <=> NADPH + CO2 + Acetyl-CoA  (cytosol)
   Genes: amq:AMETH_3894 or dfi:AXF13_01460

6. Malonyl-CoA Decarboxylase, EC 4.1.1.9
   H+ + Malonyl-CoA => CO2 + Acetyl-CoA  (cytosol)
   Genes: sme:SMa0151

Subsystem: beta-Alanine metabolism